One subsystem of AGORA2 Ureaplasma urealyticum serovar 10 str ATCC 33699, a genome-scale metabolic model of Ureaplasma urealyticum serovar 10 str ATCC 33699, version 2.01: 5 reactions and 5 genes.

1. S-Methyl-3-phospho-1-thio-D-glycerate phosphohydrolase
   H2O + S-Methyl-3-phospho-1-thio-D-glycerate <=> H+ + S-Methyl-1-thio-D-glycerate + phosphate  (cytosol)
   Genes: UUR10_RS00625 or WP_004025504.1

2. Thioredoxin reductase (EC 1.8.1.9)
   H+ + NADPH + Oxidized thioredoxin <=> NADP+ + Reduced thioredoxin  (cytosol)
   Genes: UUR10_RS00390 or WP_004025629.1

3. Thiosulfate thiol sulfurtransferase
   2 Reduced glutathione + thiosulfate(2-) <=> Oxidized glutathione + Hydrogen sulfide + Sulfite  (cytosol)
   Genes: WP_004027228.1

4. Sulfite reductase (ferredoxin), EC 1.8.7.1
   3 Oxidized ferredoxin + 3 H2O + Hydrogen sulfide <=> 3 Reduced ferredoxin + 2 H+ + Sulfite  (cytosol)

5. sulfite reductase (NADPH2), EC 1.8.2.2
   3 H2O + Hydrogen sulfide + 3 NADP+ <=> 5 H+ + 3 NADPH + Sulfite  (cytosol)

Subsystem: Sulfur metabolism